Chloroalkane and chloroalkene degradation - Streptomyces sp. S6
KEGG pathway stry00625
Organism: Streptomyces sp. S6 (Prokaryotes > Bacteria > Actinomycetota > Streptomyces)
Projected from a reference pathway through KEGG orthologs, so not all of it need apply to this organism.
Class: Metabolism > Xenobiotics biodegradation and metabolism

[Reactions]
- Chloroacetaldehyde => Chloroacetic acid. Chloroacetaldehyde + NAD+ + H2O <=> Chloroacetic acid + NADH + H+ (R05286, EC 1.2.1.3). Catalysed by aldehyde dehydrogenase (NAD+): EQG64_03870, EQG64_08515.
- trans-3-Chloro-2-propene-1-ol => trans-3-Chloroallyl aldehyde. trans-3-Chloro-2-propene-1-ol + NAD+ <=> trans-3-Chloroallyl aldehyde + NADH + H+ (R05233, EC 1.1.1.1). Catalysed by S-(hydroxymethyl)glutathione dehydrogenase / alcohol dehydrogenase: EQG64_08320.
- trans-3-Chloroallyl aldehyde => trans-3-Chloroacrylic acid. trans-3-Chloroallyl aldehyde + H2O <=> trans-3-Chloroacrylic acid + 2 H+ (R05237, EC 1.2.1.3). Catalysed by aldehyde dehydrogenase (NAD+): EQG64_03870, EQG64_08515.
- cis-3-Chloro-2-propene-1-ol => cis-3-Chloroallyl aldehyde. cis-3-Chloro-2-propene-1-ol + NAD+ <=> cis-3-Chloroallyl aldehyde + NADH + H+ (R05234, EC 1.1.1.1). Catalysed by S-(hydroxymethyl)glutathione dehydrogenase / alcohol dehydrogenase: EQG64_08320.
- cis-3-Chloroallyl aldehyde => cis-3-Chloroacrylic acid. cis-3-Chloroallyl aldehyde + H2O <=> cis-3-Chloroacrylic acid + 2 H+ (R05238, EC 1.2.1.3). Catalysed by aldehyde dehydrogenase (NAD+): EQG64_03870, EQG64_08515.
